One subsystem of MGYG000311580.gff (ParkinsonLab/ChickenGIT_modeling), a genome-scale metabolic model of an organism or community that the file does not name: 7 reactions and 4 genes.

1. ATP:L-aspartate 4-phosphotransferase, EC 2.7.2.4
   ATP + L-Aspartate ⇌ ADP + 4-Phospho-L-aspartate  (cytosol)
   Genes: MGYG000311580_10_63856_65166

2. L-Aspartate-4-semialdehyde:NADP+ oxidoreductase (phosphorylating), EC 1.2.1.11
   Phosphate + NADP + L-Aspartate4-semialdehyde ⇌ H+ + NADPH + 4-Phospho-L-aspartate  (cytosol)
   Genes: MGYG000311580_27_7038_8051

3. L-Homoserine:NAD+ oxidoreductase, EC 1.1.1.3
   H+ + NADH + L-Aspartate4-semialdehyde → NAD + L-Homoserine  (cytosol)
   Genes: MGYG000311580_15_18413_17232

4. ATP:L-homoserine O-phosphotransferase, EC 2.7.1.39
   ATP + L-Homoserine → H+ + ADP + O-Phospho-L-homoserine  (cytosol)

5. O-phospho-L-homoserine phosphate-lyase (adding water;L-threonine-forming), EC 4.2.3.1
   H2O + O-Phospho-L-homoserine ⇌ Phosphate + L-Threonine  (cytosol)
   Genes: MGYG000311580_12_1631_321

6. L-Homoserine:NADP+ oxidoreductase, EC 1.1.1.3
   H+ + NADPH + L-Aspartate4-semialdehyde → NADP + L-Homoserine  (cytosol)
   Genes: MGYG000311580_15_18413_17232

7. O-Phospho-4-hydroxy-L-threonine phospho-lyase (adding water), EC 4.2.3.1
   H2O + 4-(Phosphonooxy)-threonine ⇌ Phosphate + 4-Hydroxy-L-threonine  (cytosol)
   Genes: MGYG000311580_12_1631_321

Genes: MGYG000311580_10_63856_65166, MGYG000311580_12_1631_321, MGYG000311580_15_18413_17232, MGYG000311580_27_7038_8051

Subsystem: THRBIOSYN-GS